Fatty acid synthesis in Streptococcus pneumoniae P1031
Subsystem of AGORA2 Streptococcus pneumoniae P1031, a genome-scale metabolic model of Streptococcus pneumoniae P1031, version 2.01. It holds 92 reactions and 3 genes.

- 10-methyl-undecanoyl-ACP + H+ + Malonyl-[acyl-carrier protein] => 12-methyl-3-oxo-tridecanoyl-ACP + acyl carrier protein + CO2 in the cytosol. 10-methyl-undecanoyl-ACPmalonyl-[acyl-carrier-protein] C-acyltransferase (decarboxylating) (EC 2.3.1.41), encoded by SPP_RS02225 and SPP_RS02250.
- 12-methyl-3-oxo-tridecanoyl-ACP + H+ + NADPH <=> 12-methyl-3-hydroxy-tridecanoyl-ACP + NADP+ in the cytosol. 12-methyl-3-oxo-tridecanoyl-ACPNADP+ oxidoreductase (EC 1.1.1.100), encoded by SPP_RS02245.
- 12-methyl-tridecanoyl-ACP + H+ + Malonyl-[acyl-carrier protein] => 14-methyl-3-oxo-pentadecanoyl-ACP + acyl carrier protein + CO2 in the cytosol. 12-methyl-tridecanoyl-ACPmalonyl-[acyl-carrier-protein] C-acyltransferase (decarboxylating) (EC 2.3.1.41), encoded by SPP_RS02225 and SPP_RS02250.
- 14-methyl-3-oxo-pentadecanoyl-ACP + H+ + NADPH <=> 14-methyl-3-hydroxy-pentadecanoyl-ACP + NADP+ in the cytosol. 14-methyl-3-oxo-pentadecanoyl-ACPNADP+ oxidoreductase (EC 1.1.1.100), encoded by SPP_RS02245.
- 2-methylpropionyl-ACP,isobutyryl-ACP + H+ + Malonyl-[acyl-carrier protein] => 4-methyl-3-oxo-pentanoyl-ACP + acyl carrier protein + CO2 in the cytosol. 2-methylpropionyl-ACPmalonyl-[acyl-carrier-protein] C-acyltransferase (decarboxylating) (EC 2.3.1.41), encoded by SPP_RS02250 and SPP_RS02225.
- 4-methyl-3-oxo-pentanoyl-ACP + H+ + NADPH <=> 4-methyl-3-hydroxy-pentanoyl-ACP + NADP+ in the cytosol. 4-methyl-3-oxo-pentanoyl-ACPNADP+ oxidoreductase (EC 1.1.1.100), encoded by SPP_RS02245.
- 3-methylbutanoyl-ACP,isovaleryl-ACP + H+ + Malonyl-[acyl-carrier protein] => 5-methyl-3-oxo-hexanoyl-ACP + acyl carrier protein + CO2 in the cytosol. 3-methylbutanoyl-ACPmalonyl-[acyl-carrier-protein] C-acyltransferase (decarboxylating) (EC 2.3.1.41), encoded by SPP_RS02225 and SPP_RS02250.
- 5-methyl-3-oxo-hexanoyl-ACP + H+ + NADPH <=> 5-methyl-3-hydroxy-hexanoyl-ACP + NADP+ in the cytosol. 5-methyl-3-oxo-hexanoyl-ACPNADP+ oxidoreductase (EC 1.1.1.100), encoded by SPP_RS02245.
- 5-methyl-3-hydroxy-hexanoyl-ACP => 5-methyl-trans-hex-2-enoyl-ACP + H2O in the cytosol. 5-methyl-3-hydroxy-hexanoyl-ACP hydro-lyase (EC 4.2.1.59), no gene assigned.
- 5-methyl-trans-hex-2-enoyl-ACP + H+ + NADPH => 5-methyl-hexanoyl-ACP + NADP+ in the cytosol. 5mthex2eACP[c][e]:nad[c]P+ oxidoreductase (A-specific) (EC 1.3.1.10), no gene assigned.
- 5-methyl-hexanoyl-ACP + H+ + Malonyl-[acyl-carrier protein] => 7-methyl-3-oxo-octanoyl-ACP + acyl carrier protein + CO2 in the cytosol. 5-methyl-hexanoyl-ACPmalonyl-[acyl-carrier-protein] C-acyltransferase (decarboxylating) (EC 2.3.1.41), encoded by SPP_RS02225 and SPP_RS02250.
- 7-methyl-3-oxo-octanoyl-ACP + H+ + NADPH <=> 7-methyl-3-hydroxy-octanoyl-ACP + NADP+ in the cytosol. 7-methyl-3-oxo-octanoyl-ACPNADP+ oxidoreductase (EC 1.1.1.100), encoded by SPP_RS02245.
- 7-methyl-3-hydroxy-octanoyl-ACP => 7-methyl-trans-oct-2-enoyl-ACP + H2O in the cytosol. 7-methyl-3-hydroxy-octanoyl-ACP hydro-lyase (EC 4.2.1.59), no gene assigned.
- 7-methyl-trans-oct-2-enoyl-ACP + H+ + NADPH => 7-methyl-octanoyl-ACP + NADP+ in the cytosol. 7mtoct2eACP[c][e]:nad[c]P+ oxidoreductase (A-specific) (EC 1.3.1.10), no gene assigned.
- 7-methyl-octanoyl-ACP + H+ + Malonyl-[acyl-carrier protein] => 9-methyl-3-oxo-decanoyl-ACP + acyl carrier protein + CO2 in the cytosol. 7-methyl-octanoyl-ACPmalonyl-[acyl-carrier-protein] C-acyltransferase (decarboxylating) (EC 2.3.1.41), encoded by SPP_RS02225 and SPP_RS02250.
- 9-methyl-3-oxo-decanoyl-ACP + H+ + NADPH <=> 9-methyl-3-hydroxy-decanoyl-ACP + NADP+ in the cytosol. 9-methyl-3-oxo-decanoyl-ACPNADP+ oxidoreductase (EC 1.1.1.100), encoded by SPP_RS02245.
- 9-methyl-3-hydroxy-decanoyl-ACP => 9-methyl-trans-dec-2-enoyl-ACP + H2O in the cytosol. 9-methyl-3-hydroxy-decanoyl-ACP hydro-lyase (EC 4.2.1.59), no gene assigned.
- 9-methyl-trans-dec-2-enoyl-ACP + H+ + NADH => 9-methyl-decanoyl-ACP + NAD+ in the cytosol. 9-methyl-trans-dec-2-enoyl-ACPNAD+ oxidoreductase (A-specific) (EC 1.3.1.9), no gene assigned.
- 9-methyl-decanoyl-ACP + H+ + Malonyl-[acyl-carrier protein] => 11-methyl-3-oxo-dodecanoyl-ACP + acyl carrier protein + CO2 in the cytosol. 9-methyl-decanoyl-ACPmalonyl-[acyl-carrier-protein] C-acyltransferase (decarboxylating) (EC 2.3.1.41), encoded by SPP_RS02225 and SPP_RS02250.
- 11-methyl-3-oxo-dodecanoyl-ACP + H+ + NADPH <=> 11-methyl-3-hydroxy-dodecanoyl-ACP + NADP+ in the cytosol. 11-methyl-3-oxo-dodecanoyl-ACPNADP+ oxidoreductase (EC 1.1.1.100), encoded by SPP_RS02245.
- 11-methyl-3-hydroxy-dodecanoyl-ACP => 11-methyl-trans-dodec-2-enoyl-ACP + H2O in the cytosol. 11-methyl-3-hydroxy-dodecanoyl-ACP hydro-lyase (EC 4.2.1.59), no gene assigned.
- 11-methyl-trans-dodec-2-enoyl-ACP + H+ + NADH => 11-methyl-dodecanoyl-ACP + NAD+ in the cytosol. 11-methyl-trans-dodec-2-enoyl-ACPNAD+ oxidoreductase (A-specific) (EC 1.3.1.9), no gene assigned.
- 11-methyl-dodecanoyl-ACP + H+ + Malonyl-[acyl-carrier protein] => 13-methyl-3-oxo-tetra-decanoyl-ACP + acyl carrier protein + CO2 in the cytosol. 11-methyl-dodecanoyl-ACPmalonyl-[acyl-carrier-protein] C-acyltransferase (decarboxylating) (EC 2.3.1.41), encoded by SPP_RS02250 and SPP_RS02225.
- 13-methyl-3-oxo-tetra-decanoyl-ACP + H+ + NADPH <=> 13-methyl-3-hydroxy-tetra-decanoyl-ACP + NADP+ in the cytosol. 13-methyl-3-oxo-tetra-decanoyl-ACPNADP+ oxidoreductase (EC 1.1.1.100), encoded by SPP_RS02245.
- 13-methyl-3-hydroxy-tetra-decanoyl-ACP => 13-methyl-trans-tetra-dec-2-enoyl-ACP + H2O in the cytosol. 13-methyl-3-hydroxy-tetra-decanoyl-ACP hydro-lyase (EC 4.2.1.59), no gene assigned.
- 13-methyl-trans-tetra-dec-2-enoyl-ACP + H+ + NADH => 13-methyl-tetra-decanoyl-ACP + NAD+ in the cytosol. 13-methyl-trans-tetra-dec-2-enoyl-ACPNAD+ oxidoreductase (A-specific) (EC 1.3.1.9), no gene assigned.
- 13-methyl-tetra-decanoyl-ACP + H+ + Malonyl-[acyl-carrier protein] => 15-methyl-3-oxo-hexa-decanoyl-ACP + acyl carrier protein + CO2 in the cytosol. 13-methyl-tetra-decanoyl-ACPmalonyl-[acyl-carrier-protein] C-acyltransferase (decarboxylating) (EC 2.3.1.41), encoded by SPP_RS02225 and SPP_RS02250.
- 15-methyl-3-oxo-hexa-decanoyl-ACP + H+ + NADPH <=> 15-methyl-3-hydroxy-hexa-decanoyl-ACP + NADP+ in the cytosol. 15-methyl-3-oxo-hexa-decanoyl-ACPNADP+ oxidoreductase (EC 1.1.1.100), encoded by SPP_RS02245.
- 15-methyl-3-hydroxy-hexa-decanoyl-ACP => 15-methyl-trans-hexa-dec-2-enoyl-ACP + H2O in the cytosol. 15-methyl-3-hydroxy-hexa-decanoyl-ACP hydro-lyase (EC 4.2.1.59), no gene assigned.
- 15-methyl-trans-hexa-dec-2-enoyl-ACP + H+ + NADPH => 15-methyl-hexa-decanoyl-ACP + NADP+ in the cytosol. 15mtpalm2eACP[c][e]:nad[c]P+ oxidoreductase (A-specific) (EC 1.3.1.10), no gene assigned.
- 2-methylbutanoyl-ACP,2-methylbutyryl-ACP + H+ + Malonyl-[acyl-carrier protein] => 4-methyl-3-oxo-hexanoyl-ACP + acyl carrier protein + CO2 in the cytosol. 4-methyl-3-oxo-hexanoyl-ACPmalonyl-[acyl-carrier-protein] C-acyltransferase (decarboxylating) (EC 2.3.1.41), encoded by SPP_RS02250 and SPP_RS02225.
- 4-methyl-3-oxo-hexanoyl-ACP + H+ + NADPH <=> 4-methyl-3-hydroxy-hexanoyl-ACP + NADP+ in the cytosol. 4-methyl-3-oxo-hexanoyl-ACPNADP+ oxidoreductase (EC 1.1.1.100), encoded by SPP_RS02245.
- 4-methyl-3-hydroxy-hexanoyl-ACP => 4-methyl-trans-hex-2-enoyl-ACP + H2O in the cytosol. 4-methyl-3-hydroxy-hexanoyl-ACP hydro-lyase (EC 4.2.1.59), no gene assigned.
- 4-methyl-trans-hex-2-enoyl-ACP + H+ + NADPH => 4-methyl-hexanoyl-ACP + NADP+ in the cytosol. 4mthex2eACP[c][e]:nad[c]P+ oxidoreductase (A-specific) (EC 1.3.1.10), no gene assigned.
- 4-methyl-hexanoyl-ACP + H+ + Malonyl-[acyl-carrier protein] => 6-methyl-3-oxo-octanoyl-ACP + acyl carrier protein + CO2 in the cytosol. 4-methyl-hexanoyl-ACPmalonyl-[acyl-carrier-protein] C-acyltransferase (decarboxylating) (EC 2.3.1.41), encoded by SPP_RS02225 and SPP_RS02250.
- 6-methyl-3-oxo-octanoyl-ACP + H+ + NADPH <=> 6-methyl-3-hydroxy-octanoyl-ACP + NADP+ in the cytosol. 6-methyl-3-oxo-octanoyl-ACPNADP+ oxidoreductase (EC 1.1.1.100), encoded by SPP_RS02245.
- 6-methyl-3-hydroxy-octanoyl-ACP => 6-methyl-trans-oct-2-enoyl-ACP + H2O in the cytosol. 6-methyl-3-hydroxy-octanoyl-ACP hydro-lyase (EC 4.2.1.59), no gene assigned.
- 6-methyl-trans-oct-2-enoyl-ACP + H+ + NADH => 6-methyl-octanoyl-ACP + NAD+ in the cytosol. 6-methyl-trans-oct-2-enoyl-ACPNAD+ oxidoreductase (A-specific) (EC 1.3.1.9), no gene assigned.
- 6-methyl-octanoyl-ACP + H+ + Malonyl-[acyl-carrier protein] => 8-methyl-3-oxo-decanoyl-ACP + acyl carrier protein + CO2 in the cytosol. 6-methyl-octanoyl-ACPmalonyl-[acyl-carrier-protein] C-acyltransferase (decarboxylating) (EC 2.3.1.41), encoded by SPP_RS02225 and SPP_RS02250.
- 8-methyl-3-oxo-decanoyl-ACP + H+ + NADPH <=> 8-methyl-3-hydroxy-decanoyl-ACP + NADP+ in the cytosol. 8-methyl-3-oxo-decanoyl-ACPNADP+ oxidoreductase (EC 1.1.1.100), encoded by SPP_RS02245.
- 8-methyl-3-hydroxy-decanoyl-ACP => 8-methyl-trans-dec-2-enoyl-ACP + H2O in the cytosol. 8-methyl-3-hydroxy-decanoyl-ACP hydro-lyase (EC 4.2.1.59), no gene assigned.
- 8-methyl-trans-dec-2-enoyl-ACP + H+ + NADH => 8-methyl-decanoyl-ACP + NAD+ in the cytosol. 8-methyl-trans-dec-2-enoyl-ACPNAD+ oxidoreductase (A-specific) (EC 1.3.1.9), no gene assigned.
- 8-methyl-decanoyl-ACP + H+ + Malonyl-[acyl-carrier protein] => 10-methyl-3-oxo-dodecanoyl-ACP + acyl carrier protein + CO2 in the cytosol. 8-methyl-decanoyl-ACPmalonyl-[acyl-carrier-protein] C-acyltransferase (decarboxylating) (EC 2.3.1.41), encoded by SPP_RS02225 and SPP_RS02250.
- 10-methyl-3-oxo-dodecanoyl-ACP + H+ + NADPH <=> 10-methyl-3-hydroxy-dodecanoyl-ACP + NADP+ in the cytosol. 10-methyl-3-oxo-dodecanoyl-ACPNADP+ oxidoreductase (EC 1.1.1.100), encoded by SPP_RS02245.
- 10-methyl-3-hydroxy-dodecanoyl-ACP => 10-methyl-trans-dodec-2-enoyl-ACP + H2O in the cytosol. 10-methyl-3-hydroxy-dodecanoyl-ACP hydro-lyase (EC 4.2.1.59), no gene assigned.
- 10-methyl-trans-dodec-2-enoyl-ACP + H+ + NADPH => 10-methyl-dodecanoyl-ACP + NADP+ in the cytosol. 10mtddec2eACP[c][e]:nad[c]P+ oxidoreductase (A-specific) (EC 1.3.1.10), no gene assigned.
- 10-methyl-dodecanoyl-ACP + H+ + Malonyl-[acyl-carrier protein] => 12-methyl-3-oxo-tetra-decanoyl-ACP + acyl carrier protein + CO2 in the cytosol. 10-methyl-dodecanoyl-ACPmalonyl-[acyl-carrier-protein] C-acyltransferase (decarboxylating) (EC 2.3.1.41), encoded by SPP_RS02225 and SPP_RS02250.
- 12-methyl-3-oxo-tetra-decanoyl-ACP + H+ + NADPH <=> 12-methyl-3-hydroxy-tetra-decanoyl-ACP + NADP+ in the cytosol. 12-methyl-3-oxo-tetra-decanoyl-ACPNADP+ oxidoreductase (EC 1.1.1.100), encoded by SPP_RS02245.
- 12-methyl-3-hydroxy-tetra-decanoyl-ACP => 12-methyl-trans-tetra-dec-2-enoyl-ACP + H2O in the cytosol. 12-methyl-3-hydroxy-tetra-decanoyl-ACP hydro-lyase (EC 4.2.1.59), no gene assigned.
- 12-methyl-trans-tetra-dec-2-enoyl-ACP + H+ + NADH => 12-methyl-tetra-decanoyl-ACP + NAD+ in the cytosol. 12-methyl-trans-tetra-dec-2-enoyl-ACPNAD+ oxidoreductase (A-specific) (EC 1.3.1.9), no gene assigned.
- 12-methyl-tetra-decanoyl-ACP + H+ + Malonyl-[acyl-carrier protein] => 14-methyl-3-oxo-hexa-decanoyl-ACP + acyl carrier protein + CO2 in the cytosol. 12-methyl-tetra-decanoyl-ACPmalonyl-[acyl-carrier-protein] C-acyltransferase (decarboxylating) (EC 2.3.1.41), encoded by SPP_RS02250 and SPP_RS02225.
- 14-methyl-3-oxo-hexa-decanoyl-ACP + H+ + NADPH <=> 14-methyl-3-hydroxy-hexa-decanoyl-ACP + NADP+ in the cytosol. 14-methyl-3-oxo-hexa-decanoyl-ACPNADP+ oxidoreductase (EC 1.1.1.100), encoded by SPP_RS02245.
- 14-methyl-3-hydroxy-hexa-decanoyl-ACP => 14-methyl-trans-hexa-dec-2-enoyl-ACP + H2O in the cytosol. 14-methyl-3-hydroxy-hexa-decanoyl-ACP hydro-lyase (EC 4.2.1.59), no gene assigned.
- 14-methyl-trans-hexa-dec-2-enoyl-ACP + H+ + NADPH => 14-methyl-hexa-decanoyl-ACP + NADP+ in the cytosol. 14mtpalm2eACP[c][e]:nad[c]P+ oxidoreductase (A-specific) (EC 1.3.1.10), no gene assigned.
- 4-methyl-pentanoyl-ACP + H+ + Malonyl-[acyl-carrier protein] => 6-methyl-3-oxo-heptanoyl-ACP + acyl carrier protein + CO2 in the cytosol. 4-methyl-pentanoyl-ACPmalonyl-[acyl-carrier-protein] C-acyltransferase (decarboxylating) (EC 2.3.1.41), encoded by SPP_RS02250 and SPP_RS02225.
- 6-methyl-3-oxo-heptanoyl-ACP + H+ + NADPH <=> 6-methyl-3-hydroxy-heptanoyl-ACP + NADP+ in the cytosol. 6-methyl-3-oxo-heptanoyl-ACPNADP+ oxidoreductase (EC 1.1.1.100), encoded by SPP_RS02245.
- 6-methyl-heptanoyl-ACP + H+ + Malonyl-[acyl-carrier protein] => 8-methyl-3-oxo-nonanoyl-ACP + acyl carrier protein + CO2 in the cytosol. 6-methyl-heptanoyl-ACPmalonyl-[acyl-carrier-protein] C-acyltransferase (decarboxylating) (EC 2.3.1.41), encoded by SPP_RS02225 and SPP_RS02250.
- 8-methyl-3-oxo-nonanoyl-ACP + H+ + NADPH <=> 8-methyl-3-hydroxy-nonanoyl-ACP + NADP+ in the cytosol. 8-methyl-3-oxo-nonanoyl-ACPNADP+ oxidoreductase (EC 1.1.1.100), encoded by SPP_RS02245.
- 8-methyl-nonanoyl-ACP + H+ + Malonyl-[acyl-carrier protein] => 10-methyl-3-oxo-undecanoyl-ACP + acyl carrier protein + CO2 in the cytosol. 8-methyl-nonanoyl-ACPmalonyl-[acyl-carrier-protein] C-acyltransferase (decarboxylating) (EC 2.3.1.41), encoded by SPP_RS02250 and SPP_RS02225.
- 10-methyl-3-oxo-undecanoyl-ACP + H+ + NADPH <=> 10-methyl-3-hydroxy-undecanoyl-ACP + NADP+ in the cytosol. 10-methyl-3-oxo-undecanoyl-ACPNADP+ oxidoreductase (EC 1.1.1.100), encoded by SPP_RS02245.
- Acetyl-ACP + H+ + Malonyl-[acyl-carrier protein] => acyl carrier protein + Acetoacetyl-ACP + CO2 in the cytosol. beta-ketoacyl-ACP synthase (EC 2.3.1.41), encoded by SPP_RS02225 and SPP_RS02250.
- Acetoacetyl-ACP + H+ + NADPH <=> (3R)-3-Hydroxyacyl-[acyl-carrier protein] + NADP+ in the cytosol. 3-oxoacyl-[acyl-carrier-protein] reductase (n-C4:0) (EC 1.1.1.100), encoded by SPP_RS02245.
- (3R)-3-Hydroxyacyl-[acyl-carrier protein] => But-2-enoyl-[acyl-carrier protein] + H2O in the cytosol. 3-hydroxyacyl-[acyl-carrier-protein] dehydratase (n-C4:0) (EC 4.2.1.59), no gene assigned.
- But-2-enoyl-[acyl-carrier protein] + H+ + NADH => Butyryl-ACP (n-C4:0ACP) + NAD+ in the cytosol. enoyl-[acyl-carrier-protein] reductase (NADH) (n-C4:0) (EC 1.3.1.9), no gene assigned.
- Butyryl-ACP (n-C4:0ACP) + H+ + Malonyl-[acyl-carrier protein] => 3-Oxohexanoyl-[acyl-carrier protein] + acyl carrier protein + CO2 in the cytosol. 3-oxoacyl-[acyl-carrier-protein] synthase (n-C6:0) (EC 2.3.1.41), encoded by SPP_RS02225 and SPP_RS02250.
- 3-Oxohexanoyl-[acyl-carrier protein] + H+ + NADPH <=> (R)-3-Hydroxyhexanoyl-[acyl-carrier protein] + NADP+ in the cytosol. 3-oxoacyl-[acyl-carrier-protein] reductase (n-C6:0) (EC 1.1.1.100), encoded by SPP_RS02245.
- (R)-3-Hydroxyhexanoyl-[acyl-carrier protein] => H2O + trans-Hex-2-enoyl-[acyl-carrier protein] in the cytosol. 3-hydroxyacyl-[acyl-carrier-protein] dehydratase (n-C6:0) (EC 4.2.1.59), no gene assigned.
- H+ + NADH + trans-Hex-2-enoyl-[acyl-carrier protein] => Hexanoyl-ACP (n-C6:0ACP) + NAD+ in the cytosol. enoyl-[acyl-carrier-protein] reductase (NADH) (n-C6:0) (EC 1.3.1.9), no gene assigned.
- H+ + Hexanoyl-ACP (n-C6:0ACP) + Malonyl-[acyl-carrier protein] => 3-Oxooctanoyl-[acyl-carrier protein] + acyl carrier protein + CO2 in the cytosol. 3-oxoacyl-[acyl-carrier-protein] synthase (n-C8:0) (EC 2.3.1.41), encoded by SPP_RS02225 and SPP_RS02250.
- 3-Oxooctanoyl-[acyl-carrier protein] + H+ + NADPH <=> (R)-3-Hydroxyoctanoyl-[acyl-carrier protein] + NADP+ in the cytosol. 3-oxoacyl-[acyl-carrier-protein] reductase (n-C8:0) (EC 1.1.1.100), encoded by SPP_RS02245.
- (R)-3-Hydroxyoctanoyl-[acyl-carrier protein] => H2O + trans-Oct-2-enoyl-[acyl-carrier protein] in the cytosol. 3-hydroxyacyl-[acyl-carrier-protein] dehydratase (n-C8:0) (EC 4.2.1.59), no gene assigned.
- H+ + NADH + trans-Oct-2-enoyl-[acyl-carrier protein] => NAD+ + Octanoyl-ACP (n-C8:0ACP) in the cytosol. enoyl-[acyl-carrier-protein] reductase (NADH) (n-C8:0) (EC 1.3.1.9), no gene assigned.
- H+ + Malonyl-[acyl-carrier protein] + Octanoyl-ACP (n-C8:0ACP) => 3-Oxodecanoyl-[acyl-carrier protein] + acyl carrier protein + CO2 in the cytosol. 3-oxoacyl-[acyl-carrier-protein] synthase (n-C10:0) (EC 2.3.1.41), encoded by SPP_RS02250 and SPP_RS02225.
- 3-Oxodecanoyl-[acyl-carrier protein] + H+ + NADPH <=> (R)-3-Hydroxydecanoyl-[acyl-carrier protein] + NADP+ in the cytosol. 3-oxoacyl-[acyl-carrier-protein] reductase (n-C10:0) (EC 1.1.1.100), encoded by SPP_RS02245.
- (R)-3-Hydroxydecanoyl-[acyl-carrier protein] => H2O + trans-Dec-2-enoyl-[acyl-carrier protein] in the cytosol. 3-hydroxyacyl-[acyl-carrier-protein] dehydratase (n-C10:0) (EC 4.2.1.59), no gene assigned.
- H+ + NADH + trans-Dec-2-enoyl-[acyl-carrier protein] => Decanoyl-ACP (n-C10:0ACP) + NAD+ in the cytosol. enoyl-[acyl-carrier-protein] reductase (NADH) (n-C10:0) (EC 1.3.1.9), no gene assigned.
- Decanoyl-ACP (n-C10:0ACP) + H+ + Malonyl-[acyl-carrier protein] => 3-Oxododecanoyl-[acyl-carrier protein] + acyl carrier protein + CO2 in the cytosol. 3-oxoacyl-[acyl-carrier-protein] synthase (n-C12:0) (EC 2.3.1.41), encoded by SPP_RS02225 and SPP_RS02250.
- 3-Oxododecanoyl-[acyl-carrier protein] + H+ + NADPH <=> (R)-3-Hydroxydodecanoyl-[acyl-carrier protein] + NADP+ in the cytosol. 3-oxoacyl-[acyl-carrier-protein] reductase (n-C12:0) (EC 1.1.1.100), encoded by SPP_RS02245.
- (R)-3-Hydroxydodecanoyl-[acyl-carrier protein] => H2O + trans-Dodec-2-enoyl-[acyl-carrier protein] in the cytosol. 3-hydroxyacyl-[acyl-carrier-protein] dehydratase (n-C12:0) (EC 4.2.1.59), no gene assigned.
- H+ + NADH + trans-Dodec-2-enoyl-[acyl-carrier protein] => Dodecanoyl-ACP (n-C12:0ACP) + NAD+ in the cytosol. enoyl-[acyl-carrier-protein] reductase (NADH) (n-C12:0) (EC 1.3.1.9), no gene assigned.
- Dodecanoyl-ACP (n-C12:0ACP) + H+ + Malonyl-[acyl-carrier protein] => 3-Oxotetradecanoyl-[acyl-carrier protein] + acyl carrier protein + CO2 in the cytosol. 3-oxoacyl-[acyl-carrier-protein] synthase (n-C14:0) (EC 2.3.1.41), encoded by SPP_RS02225 and SPP_RS02250.
- 3-Oxotetradecanoyl-[acyl-carrier protein] + H+ + NADPH <=> (R)-3-Hydroxytetradecanoyl-[acyl-carrier protein] + NADP+ in the cytosol. 3-oxoacyl-[acyl-carrier-protein] reductase (n-C14:0) (EC 1.1.1.100), encoded by SPP_RS02245.
- (R)-3-Hydroxytetradecanoyl-[acyl-carrier protein] => H2O + trans-Tetradec-2-enoyl-[acyl-carrier protein] in the cytosol. 3-hydroxyacyl-[acyl-carrier-protein] dehydratase (n-C14:0) (EC 4.2.1.59), no gene assigned.
- H+ + NADH + trans-Tetradec-2-enoyl-[acyl-carrier protein] => Myristoyl-ACP (n-C14:0ACP) + NAD+ in the cytosol. enoyl-[acyl-carrier-protein] reductase (NADH) (n-C14:0) (EC 1.3.1.9), no gene assigned.
- H+ + Malonyl-[acyl-carrier protein] + Myristoyl-ACP (n-C14:0ACP) => 3-Oxohexadecanoyl-[acyl-carrier protein] + acyl carrier protein + CO2 in the cytosol. 3-oxoacyl-[acyl-carrier-protein] synthase (n-C16:0) (EC 2.3.1.41), encoded by SPP_RS02225 and SPP_RS02250.
- 3-Oxohexadecanoyl-[acyl-carrier protein] + H+ + NADPH <=> R-3-hydroxypalmitoyl-[acyl-carrier protein] + NADP+ in the cytosol. 3-oxoacyl-[acyl-carrier-protein] reductase (n-C16:0) (EC 1.1.1.100), encoded by SPP_RS02245.
- R-3-hydroxypalmitoyl-[acyl-carrier protein] => H2O + trans-Hexadec-2-enoyl-[acyl-carrier protein] in the cytosol. 3-hydroxyacyl-[acyl-carrier-protein] dehydratase (n-C16:0) (EC 4.2.1.59), no gene assigned.
- H+ + NADH + trans-Hexadec-2-enoyl-[acyl-carrier protein] => NAD+ + Palmitoyl-ACP (n-C16:0ACP) in the cytosol. enoyl-[acyl-carrier-protein] reductase (NADH) (n-C16:0) (EC 1.3.1.9), no gene assigned.
- H+ + Malonyl-[acyl-carrier protein] + Palmitoyl-ACP (n-C16:0ACP) => 3-Oxooctadecanoyl-[acyl-carrier protein] + acyl carrier protein + CO2 in the cytosol. 3-oxoacyl-[acyl-carrier-protein] synthase (n-C18:0) (EC 2.3.1.41), encoded by SPP_RS02250 and SPP_RS02225.
- 3-Oxooctadecanoyl-[acyl-carrier protein] + H+ + NADPH <=> (R)-3-Hydroxyoctadecanoyl-[acyl-carrier protein] + NADP+ in the cytosol. 3-oxoacyl-[acyl-carrier-protein] reductase (n-C18:0) (EC 1.1.1.100), encoded by SPP_RS02245.
- (R)-3-Hydroxyoctadecanoyl-[acyl-carrier protein] => H2O + trans-octadec-2-enoyl-[acyl-carrier protein] in the cytosol. 3-hydroxyacyl-[acyl-carrier-protein] dehydratase (n-C18:0) (EC 4.2.1.59), no gene assigned.
- H+ + NADH + trans-octadec-2-enoyl-[acyl-carrier protein] => NAD+ + Octadecanoyl-ACP (n-C18:0ACP) in the cytosol. enoyl-[acyl-carrier-protein] reductase (NADH) (n-C18:0) (EC 1.3.1.9), no gene assigned.